A KEGG organism pathway
Organism: Chlamydia psittaci GR9 (Prokaryotes > Bacteria > Chlamydiota > Chlamydia)
Projected from a reference pathway through KEGG orthologs, so not all of it need apply to this organism.

[Reactions]
Nicotinate D-ribonucleotide => Nicotinate D-ribonucleoside. Nicotinate D-ribonucleotide + H2O <=> Nicotinate D-ribonucleoside + Orthophosphate (R03346, EC 3.1.3.5). Catalysed by 5'/3'-nucleotidase: surE (B598_0569).
Nicotinamide D-ribonucleotide => Nicotinamide-beta-riboside. Nicotinamide D-ribonucleotide + H2O <=> Nicotinamide-beta-riboside + Orthophosphate (R02323, EC 3.1.3.5). Catalysed by 5'/3'-nucleotidase: surE.

The pathway described above: Nicotinate and nicotinamide metabolism - Chlamydia psittaci GR9
KEGG pathway cpsg00760
Class: Metabolism > Metabolism of cofactors and vitamins
